Af8774 (TANG-Wentao/SRP_MetabolicModel): Methane metabolism
Organism: an organism or community that the file does not name
14 reactions and 30 genes.
The model file names no subsystems; reactions are grouped by the subsystem or pathway that their identifiers have in BiGG, VMH, KEGG or MetaCyc, so a group may be only a fragment of its pathway.

1. Formylmethanofuran:5,6,7,8-tetrahydromethanopterin 5-formyltransferase, EC 2.3.1.101
   H+ + H4MPT + Formylmethanofuran <-> 5-Formyl-H4MPT + Methanofuran  (cytosol)
   Genes: AFULGI_RS11970 and AFULGI_RS11300
   Rhea 18064; KEGG R03390; MetaNetX MNXR141991, MNXR139190

2. Formylmethanofuran:(acceptor) oxidoreductase, EC 1.2.99.5
   Formylmethanofuran + 2 Oxidizedferredoxin + H2O <-> Methanofuran + CO2 + 2 Reducedferredoxin  (cytosol)
   Genes: AFULGI_RS09160 and AFULGI_RS10565 and AFULGI_RS10550 and AFULGI_RS09155 and AFULGI_RS09130 and AFULGI_RS10555 and AFULGI_RS10560

3. rxn07849, EC 1.2.99.5
   Formylmethanofuran + H2O <-> Methanofuran + Formate  (cytosol)
   Genes: AFULGI_RS09160 and AFULGI_RS10565 and AFULGI_RS10550 and AFULGI_RS09155 and AFULGI_RS09130 and AFULGI_RS10555 and AFULGI_RS10560
   Rhea 24689; KEGG R08060; MetaNetX MNXR139584

4. Formate:NADP+ oxidoreductase, EC 1.17.1.10, 1.2.1.43
   NADP + Formate <-> NADPH + H+ + CO2  (cytosol)
   Genes: AFULGI_RS01745
   Rhea 12003; KEGG R00134; MetaNetX MNXR106403

5. carbon-monoxide,water:ferredoxin oxidoreductase, EC 1.2.7.4
   CO + 2 Oxidizedferredoxin + H2O <-> CO2 + 2 Reducedferredoxin + 3 H+  (cytosol)
   Genes: AFULGI_RS12795 and AFULGI_RS10145 and AFULGI_RS12790 and AFULGI_RS05720 and AFULGI_RS05715

6. 5,10-Methenyltetrahydromethanopterin 10-hydrolase (decyclizing), EC 3.5.4.27
   5,10-Methenyltetrahydromethanopterin + H2O <-> H+ + 5-Formyl-H4MPT  (cytosol)
   Genes: AFULGI_RS10585
   Rhea 19056; KEGG R03464; MetaNetX MNXR141997, MNXR108189

7. acetyl-CoA decarbonylase / synthase (ACDS), EC 1.2.7.4, 2.3.1.-, 2.1.1.-, 1.2.99.2, 2.3.1.169
   Acetyl-CoA + H4MPT + H+ <-> 5-Methyl-H4MPT + CO + CoA  (cytosol)
   Genes: AFULGI_RS01780 and AFULGI_RS01765 and AFULGI_RS01770
   KEGG R09096; MetaNetX MNXR112539

8. 5,10-Methylenetetrahydromethanopterin:coenzyme-F420 oxidoreductase, EC 1.5.99.11, 1.5.98.2
   Reduced coenzyme F420 + 5,10-Methylenetetrahydromethanopterin <-> 5-Methyl-H4MPT + Coenzyme F420  (cytosol)
   Genes: AFULGI_RS05570 and AFULGI_RS06200
   KEGG R04464; MetaNetX MNXR142035, MNXR108905

9. 5,10-Methylenetetrahydromethanopterin:coenzyme-F420 oxidoreductase, EC 1.5.98.1, 1.12.98.2, 1.5.99.9
   H+ + 5,10-Methylenetetrahydromethanopterin + Coenzyme F420 <-> Reduced coenzyme F420 + 5,10-Methenyltetrahydromethanopterin  (cytosol)
   Genes: AFULGI_RS03760
   KEGG R04456; MetaNetX MNXR108899

10. Hydrogen:(acceptor) oxidoreductase, EC 1.12.98.1
   2 H+ [extracellular space] + Menaquinol 8 [cytosol] + Coenzyme F420 [cytosol] <-> Menaquinone 8 [cytosol] + H+ [cytosol] + Reduced coenzyme F420 [cytosol]
   Genes: AFULGI_RS10035 and AFULGI_RS10030 and AFULGI_RS10040 and AFULGI_RS10045 and AFULGI_RS10055

11. Hydrogen:(acceptor) oxidoreductase, EC 1.12.98.1
   2 H+ [extracellular space] + H2 [cytosol] + Menaquinol 8 [cytosol] + 2 Coenzyme F420 [cytosol] <-> Menaquinone 8 [cytosol] + 3 H+ [cytosol] + 2 Reduced coenzyme F420 [cytosol]
   Genes: AFULGI_RS10035 and AFULGI_RS10030 and AFULGI_RS10040 and AFULGI_RS10045 and AFULGI_RS10055

12. ATP:D-fructose-6-phosphate 1-phosphotransferase, EC 2.7.1.11
   ATP + D-fructose-6-phosphate <-> D-fructose-1,6-bisphosphate + ADP + H+  (cytosol)
   Genes: AFULGI_RS07460
   Rhea 16112; KEGG R00756; MetaNetX MNXR138694

13. D-Fructose-1,6-bisphosphate 1-phosphohydrolase, EC 3.1.3.11
   H2O + D-fructose-1,6-bisphosphate -> Phosphate + D-fructose-6-phosphate  (cytosol)
   Genes: AFULGI_RS07460
   Rhea 11065, 11067; KEGG R00762; MetaNetX MNXR138346

14. D-fructose-1,6-bisphosphate D-glyceraldehyde-3-phosphate-lyase (glycerone-phosphate-forming), EC 4.1.2.13
   D-fructose-1,6-bisphosphate <-> Glyceraldehyde3-phosphate + Glycerone-phosphate  (cytosol)
   Genes: AFULGI_RS00500 and AFULGI_RS01010
   Rhea 14732; KEGG R01068; MetaNetX MNXR99459